KBase model GCF_001878675.1: Lysine biosynthesis
Organism: Virgibacillus halodenitrificans
9 reactions and 7 genes.
The model file names no subsystems; reactions are grouped by the subsystem or pathway that their identifiers have in BiGG, VMH, KEGG or MetaCyc, so a group may be only a fragment of its pathway.

1. Acetyl-L,L-diaminopimelate aminotransferase, EC 2.6.1.-
   2-Oxoglutarate + N-acetyl-LL-2,6-diaminopimelate ⇌ L-Glutamate + L-2-Acetamido-6-oxopimelate  (cytosol)
   Genes: BME96_RS11720
   KEGG R04467

2. Acetyl-CoA:L-2,3,4,5-tetrahydrodipicolinate N2-acetyltransferase, EC 2.3.1.89
   H2O + Acetyl-CoA + tetrahydrodipicolinate ⇌ CoA + L-2-Acetamido-6-oxopimelate  (cytosol)
   Genes: dapD
   KEGG R04364

3. N6-Acetyl-LL-2,6-diaminoheptanedioate amidohydrolase, EC 3.5.1.47
   H2O + N-acetyl-LL-2,6-diaminopimelate ⇌ Acetate + LL-2,6-Diaminopimelate  (cytosol)
   Genes: BME96_RS11655
   KEGG R02733

4. LL-2,6-Diaminoheptanedioate 2-epimerase, EC 5.1.1.7
   LL-2,6-Diaminopimelate ⇌ meso-2,6-Diaminopimelate  (cytosol)
   Genes: dapF
   KEGG R02735

5. UDP-N-acetylmuramoyl-L-alanyl-D-glutamate:(L)-meso-2,6-diaminoheptanedioate gamma-ligase (ADP-forming), EC 6.3.2.13
   ATP + meso-2,6-Diaminopimelate + UDP-N-acetylmuramoyl-L-alanyl-D-glutamate → ADP + Phosphate + H+ + UDP-N-acetylmuramoyl-L-alanyl-D-gamma-glutamyl-meso-2-6-diaminopimelate  (cytosol)
   Genes: BME96_RS11320 and BME96_RS02590
   KEGG R02788

6. UDP-N-acetylmuramoyl-L-alanyl-D-glutamyl-meso-2,6-diaminoheptanedioate:D-alanyl-D-alanine ligase(ADP-forming), EC 6.3.2.10, 6.3.2.15
   ATP + Ala-Ala + UDP-N-acetylmuramoyl-L-alanyl-D-gamma-glutamyl-meso-2-6-diaminopimelate → ADP + Phosphate + H+ + UDP-N-acetylmuramoyl-L-alanyl-D-glutamyl-6-carboxy-L-lysyl-D-alanyl- D-alanine  (cytosol)
   KEGG R04617

7. meso-2,6-diaminoheptanedioate carboxy-lyase (L-lysine-forming), EC 4.1.1.20
   H+ + meso-2,6-Diaminopimelate → CO2 + L-Lysine  (cytosol)
   Genes: lysA
   KEGG R00451

8. rxn03012, EC 3.5.99.-
   L-2-Amino-6-oxopimelate → H2O + H+ + tetrahydrodipicolinate  (cytosol)
   KEGG R04336

9. 2,3,4,5-Tetrahydrodipicolinate:NADP+ oxidoreductase, EC 1.3.1.26
   NADPH + H+ + Dihydrodipicolinate → NADP + tetrahydrodipicolinate  (cytosol)
   KEGG R04199

Genes: BME96_RS11720, dapD, dapF, BME96_RS11655, BME96_RS11320, BME96_RS02590, lysA